# Cardiolipin Biosynthesis CL(18:2(9Z,12Z)/20:2(11Z,14Z)/20:2(11Z,14Z)/16:1(9Z)) (SMP0657943)

Organism: Rattus norvegicus
Category: Metabolite Pathway / Metabolic
Propagated by homology from SMP0218019

## Description
Cardiolipin (CL) is an important component of the inner mitochondrial membrane where it constitutes about 20% of the total lipid composition. It is essential for the optimal function of numerous enzymes that are involved in mitochondrial energy metabolism (Wikipedia). Cardiolipin biosynthesis occurs mainly in the mitochondria, but there also exists an alternative synthesis route for CDP-diacylglycerol that takes place in the endoplasmic reticulum. This second route may supplement this pathway. All membrane-localized enzymes are coloured dark green in the image. First, dihydroxyacetone phosphate (or glycerone phosphate) from glycolysis is used by the cytosolic enzyme glycerol-3-phosphate dehydrogenase [NAD(+)] to synthesize sn-glycerol 3-phosphate. Second, the mitochondrial outer membrane enzyme glycerol-3-phosphate acyltransferase esterifies an acyl-group to the sn-1 position of sn-glycerol 3-phosphate to form 1-acyl-sn-glycerol 3-phosphate (lysophosphatidic acid or LPA). Third, the enzyme 1-acyl-sn-glycerol-3-phosphate acyltransferase converts LPA into phosphatidic acid (PA or 1,2-diacyl-sn-glycerol 3-phosphate) by esterifying an acyl-group to the sn-2 position of the glycerol backbone. PA is then transferred to the inner mitochondrial membrane to continue cardiolipin synthesis. Fourth, magnesium-dependent phosphatidate cytidylyltransferase catalyzes the conversion of PA into CDP-diacylglycerol. Fifth, CDP-diacylglycerol--glycerol-3-phosphate 3-phosphatidyltransferase synthesizes phosphatidylglycerophosphate (PGP). Sixth, phosphatidylglycerophosphatase and protein-tyrosine phosphatase dephosphorylates PGP to form phosphatidylglycerol (PG). Last, cardiolipin synthase catalyzes the synthesis of cardiolipin by transferring a phosphatidyl group from a second CDP-diacylglycerol to PG. It requires a divalent metal cation cofactor.

## References
PMID 15057822, PMID 22673903, PMID 15489334, PMID 15632090